Propanoate metabolism in Candidatus Burkholderia crenata
Subsystem of 1074049.0 (lanl/friendlyNets), a genome-scale metabolic model of Candidatus Burkholderia crenata. It holds 4 reactions and 4 genes.
The model file names no subsystems; reactions are grouped by the subsystem or pathway that their identifiers have in BiGG, VMH, KEGG or MetaCyc, so a group may be only a fragment of its pathway.

reaction | equation | compartment | EC | gene rule | PMID
glycerone-phosphate phosphate-lyase (methylglyoxal-forming) | Glycerone-phosphate => 2-Oxopropanal + Phosphate | cytosol | 4.2.3.3 | WP_050380340.1 | -
Propionyladenylate:CoA propionyltransferase | Propionyladenylate + CoA => Propionyl-CoA + AMP + H+ | cytosol | 6.2.1.1, 6.2.1.17 | WP_050382735.1 | -
(2S,3R)-3-Hydroxybutane-1,2,3-tricarboxylate hydro-lyase | Methylisocitrate <=> cis-2-Methylaconitate + H2O | cytosol | 4.2.1.99 | WP_050381832.1 | -
Propane-1,3-diol:NAD+ 1-oxidoreductase | Propanal + NADH + H+ <=> Optal + NAD | cytosol | 1.1.1.1, 1.1.1.202 | WP_050382931.1 | -